A KEGG organism pathway
Organism: Rhizobium sp. Y9 (Prokaryotes > Bacteria > Alphaproteobacteria > Rhizobium)
Derived from the reference map by orthology, which does not show that the pathway is active here.
Only part of this genome's gene assignments is listed here.

[Reactions]
  Penicillin => Penicilloic acid. Penicillin + H2O <=> Penicilloic acid (R06363, EC 3.5.2.6). Catalysed by beta-lactamase class A: BLX90_20310.

This pathway is Penicillin and cephalosporin biosynthesis - Rhizobium sp. Y9.
KEGG pathway rhiy00311
Class: Metabolism > Biosynthesis of other secondary metabolites
